Porphyrin and chlorophyll metabolism in an organism or community that the file does not name
Subsystem of Salmonella_4 (cgj-tang/MAMBO_MCMC_run), a genome-scale metabolic model of an organism or community that the file does not name. It holds 42 reactions and 29 genes.
The model file names no subsystems; reactions are grouped by the subsystem or pathway that their identifiers have in BiGG, VMH, KEGG or MetaCyc, so a group may be only a fragment of its pathway.

reaction | equation | compartment | EC | gene rule | PMID
rxn03492_c0: precorrin-6Y:NADP+ oxidoreductase | NADP + Precorrin 6B ⇌ NADPH + H+ + Precorrin 6A | cytosol_0 | 1.3.1.54 | kb|g.1630.peg.1118 | -
rxn02056_c0: S-Adenosyl-L-methionine:uroporphyrin-III C-methyltransferase | 2 H+ + Siroheme ⇌ Sirohydrochlorin + Fe2+ | cytosol_0 | 4.99.1.4 | (kb|g.1630.peg.744) or (kb|g.1630.peg.1990) | -
rxn04045_c0: sirohydrochlorin cobalt-lyase | 2 H+ + Co2+ + Sirohydrochlorin ⇌ Cobalt-precorrin 2 | cytosol_0 | 4.99.1.3 | kb|g.1630.peg.1990 | -
rxn02774_c0: S-Adenosyl-L-methionine:uroporphyrin-III C-methyltransferase | NAD + Precorrin 2 ⇌ NADH + H+ + Sirohydrochlorin | cytosol_0 | 1.3.1.76 | (kb|g.1630.peg.744) or (kb|g.1630.peg.744) | -
rxn00056_c0: Fe(II):oxygen oxidoreductase | O2 + 4 H+ + 4 Fe2+ ⇌ 2 H2O + 4 fe3 | cytosol_0 | 1.16.3.1 | kb|g.1630.peg.3162 | -
rxn00224_c0: Protoporphyrin ferro-lyase | Protoporphyrin + Fe2+ ⇌ Heme + 2 H+ | cytosol_0 | 4.99.1.1 | kb|g.1630.peg.140 | -
rxn08707_c0: Heme O synthase | H2O + Heme + Farnesyldiphosphate ⇌ PPi + hemeO | cytosol_0 | 2.5.1.- | kb|g.1630.peg.756 | -
rxn00074_c0: NADH:cob(II)alamin oxidoreductase | NAD + H+ + 2 Cbl ⇌ NADH + 2 Vitamin B12r | cytosol_0 | 1.16.1.4 | kb|g.1630.peg.516 | -
rxn02897_c0: Nicotinate-nucleotide:dimethylbenzimidazole | Nicotinate ribonucleotide + Dimethylbenzimidazole ⇌ H+ + Niacin + alpha-Ribazole 5'-phosphate | cytosol_0 | 2.4.2.21 | kb|g.1630.peg.1742 | -
rxn03150_c0: alpha-ribazole 5-phosphate phosphatase | H2O + alpha-Ribazole 5'-phosphate → Phosphate + H+ + alpha-Ribazole | cytosol_0 | 3.1.3.73 | kb|g.1630.peg.3698 | -
rxn03538_c0: Adenosylcobalamin 5'-phosphate synthase | alpha-Ribazole + Adenosylcobinamide-GDP → GMP + Calomide | cytosol_0 | 2.7.8.26 | unknown gene | -
rxn08194_c0: cob(I)alamin adenosyltransferase | ATP + Cbl ⇌ Calomide + Triphosphate | cytosol_0 | 2.5.1.17 | kb|g.1630.peg.4011 | -
rxn05029_c0: ATP:cobinamide Cobeta-adenosyltransferase | ATP + Cobinamide ⇌ Triphosphate + Adenosyl cobinamide | cytosol_0 | 2.5.1.17 | kb|g.1630.peg.4011 | -
rxn03535_c0: ATP:cob(I)yrinic acid-a,c-diamide Cobeta-adenosyltransferase | ATP + Cob(I)yrinate diamide ⇌ Triphosphate + Adenosyl cobyrinate diamide | cytosol_0 | 2.5.1.17 | kb|g.1630.peg.4011 | -
rxn04413_c0: rxn04413 | GTP + Adenosyl cobinamide ⇌ GDP + H+ + Adenosyl cobinamide phosphate | cytosol_0 | 2.7.1.156 | kb|g.1630.peg.1597 | -
rxn03537_c0: Adenosyl cobinamide phosphate guanyltransferase | GTP + H+ + Adenosyl cobinamide phosphate ⇌ PPi + Adenosylcobinamide-GDP | cytosol_0 | 2.7.7.62 | kb|g.1630.peg.1597 | -
rxn03536_c0: Adenosyl cobinamide kinase | ATP + Adenosyl cobinamide ⇌ ADP + H+ + Adenosyl cobinamide phosphate | cytosol_0 | 2.7.1.156 | kb|g.1630.peg.1597 | -
rxn04052_c0: precorrin-8X methylmutase | Cobalt-precorrin 8 ⇌ Cobyrinate | cytosol_0 | 5.4.1.2, 5.4.99.60 | kb|g.1630.peg.1388 | -
rxn06979_c0: rxn06979 | 2 H2O + 2 ATP + 2 L-Glutamine + Cobyrinate ⇌ 2 ADP + 2 Phosphate + 2 L-Glutamate + 2 H+ + Cob(II)yrinate diamide | cytosol_0 | 6.3.5.11 | kb|g.1630.peg.1267 | -
rxn06937_c0: L-Glutamate:tRNA(Glu) ligase (AMP-forming) | ATP + L-Glutamate + H+ + tRNA-Glu → PPi + AMP + L-Glutamyl-tRNA-Glu | cytosol_0 | 6.1.1.17, 6.1.1.24 | kb|g.1630.peg.445 | -
rxn06591_c0: L-glutamate-semialdehyde: NADP+ | NADPH + H+ + L-Glutamyl-tRNA-Glu ⇌ NADP + L-Glutamate1-semialdehyde + tRNA-Glu | cytosol_0 | 1.2.1.70 | kb|g.1630.peg.4175 | -
rxn01629_c0: (S)-4-Amino-5-oxopentanoate 4,5-aminomutase | 5-Aminolevulinate ⇌ L-Glutamate1-semialdehyde | cytosol_0 | 5.4.3.8 | kb|g.1630.peg.3857 | -
rxn00029_c0: 5-Aminolevulinate hydro-lyase(adding 5-aminolevulinate and | 2 5-Aminolevulinate → 2 H2O + H+ + Porphobilinogen | cytosol_0 | 4.2.1.24 | kb|g.1630.peg.86 | -
rxn00060_c0: Porphobilinogen ammonia-lyase (polymerizing) | H2O + 4 Porphobilinogen → 4 NH3 + Hydroxymethylbilane | cytosol_0 | 2.5.1.61, 4.3.1.8 | kb|g.1630.peg.2331 | -
rxn02264_c0: Hydroxymethylbilane hydro-lyase(cyclizing) | Hydroxymethylbilane ⇌ H2O + UroporphyrinogenIII | cytosol_0 | 4.2.1.75 | kb|g.1630.peg.2973 | -
rxn02287_c0: S-Adenosyl-L-methionine:uroporphyrin-III C-methyltransferase | 2 S-Adenosyl-L-methionine + UroporphyrinogenIII ⇌ 2 S-Adenosyl-homocysteine + 2 H+ + Precorrin 2 | cytosol_0 | 2.1.1.107 | kb|g.1630.peg.744 | -
rxn02775_c0: S-Adenosyl-L-methionine:precorrin-4 C20-methyltransferase | S-Adenosyl-L-methionine + H+ + Precorrin 2 ⇌ S-Adenosyl-homocysteine + Precorrin 3A | cytosol_0 | 2.1.1.130 | kb|g.1630.peg.1700 | -
rxn03491_c0: S-Adenosyl-L-methionine:1-precorrin-6Y C5,15-methyltransferase | 2 S-Adenosyl-L-methionine + Precorrin 6B ⇌ CO2 + 2 S-Adenosyl-homocysteine + 2 H+ + Precorrin 8 | cytosol_0 | 2.1.1.132 | kb|g.1630.peg.1215 | -
rxn03514_c0: S-adenosyl-L-methionine:precorrin-4 C11 methyltransferase | S-Adenosyl-L-methionine + Precorrin 4 ⇌ S-Adenosyl-homocysteine + H+ + Precorrin 5 | cytosol_0 | 2.1.1.133 | kb|g.1630.peg.1282 | -
rxn07588_c0: rxn07588 | S-Adenosyl-L-methionine + Cobalt-precorrin 6B ⇌ S-Adenosyl-homocysteine + H+ + Cobalt-precorrin 7 | cytosol_0 | 2.1.1.-, 2.1.1.132 | kb|g.1630.peg.1215 | -
rxn04048_c0: cobalt-precorrin-4 methyltransferase | S-Adenosyl-L-methionine + Cobalt-precorrin 4 ⇌ S-Adenosyl-homocysteine + Cobalt-precorrin 5 | cytosol_0 | 2.1.1.133 | kb|g.1630.peg.1282 | -
rxn03513_c0: S-Adenosyl-L-methionine:precorrin-3B C17-methyltransferase | S-Adenosyl-L-methionine + Precorrin 3B ⇌ S-Adenosyl-homocysteine + 2 H+ + Precorrin 4 | cytosol_0 | 2.1.1.131 | kb|g.1630.peg.1121 | -
rxn04047_c0: precorrin-3B C17-methyltransferase | S-Adenosyl-L-methionine + Cobalt-precorrin 3 ⇌ S-Adenosyl-homocysteine + H+ + Cobalt-precorrin 4 | cytosol_0 | 2.1.1.131 | kb|g.1630.peg.1121 | -
rxn07586_c0: rxn07586 | H2O + Cobalt-precorrin 5 ⇌ H+ + Acetaldehyde + Cobalt-precorrin 5B | cytosol_0 | 3.7.1.12 | kb|g.1630.peg.1179 | -
rxn03512_c0: Precorrin 8X 11,12-methylmutase | H+ + Precorrin 8 ⇌ Hydrogenobyrinate | cytosol_0 | 5.4.1.2, 5.4.99.61 | kb|g.1630.peg.1388 | -
rxn02288_c0: Uroporphyrinogen-III carboxy-lyase | 4 H+ + UroporphyrinogenIII ⇌ 4 CO2 + CoproporphyrinogenIII | cytosol_0 | 4.1.1.37 | kb|g.1630.peg.3784 | -
rxn04704_c0: coproporphyrinogen-III:S-adenosyl-L-methionine | 2 S-Adenosyl-L-methionine + CoproporphyrinogenIII ⇌ 2 CO2 + 2 L-Methionine + ProtoporphyrinogenIX + 2 5'-Deoxyadenosine | cytosol_0 | 1.3.98.3, 1.3.99.22 | kb|g.1630.peg.2964 | -
rxn02303_c0: Coproporphyrinogen:oxygen oxidoreductase(decarboxylating) | O2 + 2 H+ + CoproporphyrinogenIII ⇌ 2 H2O + 2 CO2 + ProtoporphyrinogenIX | cytosol_0 | 1.3.3.3 | kb|g.1630.peg.98 | -
rxn03384_c0: Uroporphyrinogen I carboxy-lyase | 4 H+ + UroporphyrinogenI ⇌ 4 CO2 + CoproporphyrinogenI | cytosol_0 | 4.1.1.37 | kb|g.1630.peg.3784 | -
rxn04050_c0: precorrin-6A reductase | NADPH + H+ + Cobalt-precorrin 6 ⇌ NADP + Cobalt-precorrin 6B | cytosol_0 | 1.3.1.54 | kb|g.1630.peg.1118 | -
rxn04386_c0: rxn04386 | L-Threonine → L-Threonine phosphate | cytosol_0 | 2.7.1.-, 2.7.1.177 | kb|g.1630.peg.389 | -
rxn04385_c0: L-threonine-O-3-phosphate carboxy-lyase | H+ + L-Threonine phosphate → CO2 + (R)-1-Aminopropan-2-yl phosphate | cytosol_0 | 4.1.1.81 | kb|g.1630.peg.3211 | -